One subsystem of SRR9275304.asm1 (Gibbons-Lab/2021_microbiome_course_data), a genome-scale metabolic model of an organism or community that the file does not name: 5 reactions and 9 genes.
The model file names no subsystems; reactions are grouped by the subsystem or pathway that their identifiers have in BiGG, VMH, KEGG or MetaCyc, so a group may be only a fragment of its pathway.

reaction | equation | compartment | EC | gene rule | PMID
GABA transport via ABC system  periplasm | 4-Aminobutanoate [periplasm] + ATP [cytosol] + H2O [cytosol] => 4-Aminobutanoate [cytosol] + ADP [cytosol] + H+ [cytosol] + Phosphate [cytosol] | several | - | k141_65_9 | -
L Alaninylglutamate  LalaLglu  transport via ABC system  periplasm | L-alanine-L-glutamate [periplasm] + ATP [cytosol] + H2O [cytosol] => L-alanine-L-glutamate [cytosol] + ADP [cytosol] + H+ [cytosol] + Phosphate [cytosol] | several | - | (k141_56_53 and k141_61_115 and k141_61_156) or (k141_56_49 and k141_56_53 and k141_61_115 and k141_61_156) | -
Phenylacetaldehyde transport via ABC system  periplasm | ATP [cytosol] + H2O [cytosol] + Phenylacetaldehyde [periplasm] => ADP [cytosol] + H+ [cytosol] + Phenylacetaldehyde [cytosol] + Phosphate [cytosol] | several | - | k141_49_36 | -
Phenyl ethylamine transport via ABC system  periplasm | ATP [cytosol] + H2O [cytosol] + Phenethylamine [periplasm] => ADP [cytosol] + H+ [cytosol] + Phenethylamine [cytosol] + Phosphate [cytosol] | several | - | k141_49_36 | -
Urea transport via ABC system (periplasm) | ATP [cytosol] + H2O [cytosol] + Urea [periplasm] => ADP [cytosol] + H+ [cytosol] + Phosphate [cytosol] + Urea [cytosol] | several | - | k141_53_199 and k141_53_201 and k141_53_202 | -

Genes: k141_65_9, k141_56_53, k141_61_115, k141_61_156, k141_56_49, k141_49_36, k141_53_199, k141_53_201, k141_53_202

Subsystem: Transport, ABC system